Path2Models BMID000000142199: Lysine degradation
Organism: Enterococcus faecalis D32
1 reaction and 1 gene.
The model assigns no subsystems; reactions are grouped by the KEGG pathway of their KEGG reaction, so a group may be only a fragment of its pathway. Arrows are two-way because the pipeline did not curate directions.

1. Acetyl-CoA:acetyl-CoA C-acetyltransferase (MNXR341_i), EC 2.3.1.16, 2.3.1.9
   CoA + acetoacetyl-CoA(4-) <=> 2 acetyl-CoA(4-)  (intracellular)
   Genes: EFD32_1176